One subsystem of NT5038 (franciscozorrilla/melanie_screen_GEMs), a genome-scale metabolic model of an organism or community that the file does not name: 12 reactions and 8 genes.
The model file names no subsystems; reactions are grouped by the subsystem or pathway that their identifiers have in BiGG, VMH, KEGG or MetaCyc, so a group may be only a fragment of its pathway.

1. Glycolaldehyde dehydrogenase, EC 1.2.1.21
   Glycolaldehyde + H2O + NAD+ → Glycolate + 2 H+ + NADH  (cytosol)

2. Glycine Cleavage System, EC 2.1.2.10
   Glycine + NAD+ + 5,6,7,8-Tetrahydrofolate → CO2 + 5,10-Methylenetetrahydrofolate + NADH + Ammonium  (cytosol)
   Genes: NZ_LR793266_1_887

3. Methylenetetrahydrofolate dehydrogenase (NADP), EC 1.5.1.5
   5,10-Methylenetetrahydrofolate + NADP+ ⇌ 5,10-Methenyltetrahydrofolate + NADPH  (cytosol)
   Genes: NZ_LR793266_1_519

4. Methenyltetrahydrofolate cyclohydrolase, EC 3.5.4.9
   H2O + 5,10-Methenyltetrahydrofolate ⇌ 10-Formyltetrahydrofolate + H+  (cytosol)
   Genes: NZ_LR793266_1_1066 or NZ_LR793266_1_519

5. Tetrahydrofolate aminomethyltransferase, EC 2.1.2.10
   H2O + 5,10-Methenyltetrahydrofolate → 5-Formyltetrahydrofolate + H+  (cytosol)
   Genes: NZ_LR793266_1_1085

6. Aminomethyltransferase, EC 2.1.2.10
   5-Formyltetrahydrofolate + H+ → H2O + 5,10-Methenyltetrahydrofolate  (cytosol)
   Genes: NZ_LR793266_1_1728

7. 5 formethyltetrahydrofolate cyclo ligase, EC 6.3.3.2
   5-Formyltetrahydrofolate + ATP → ADP + 5,10-Methenyltetrahydrofolate + Phosphate  (cytosol)
   Genes: NZ_LR793266_1_1728

8. 5,10-methylenetetrahydrofolate reductase (NADH), EC 1.5.1.20
   2 H+ + 5,10-Methylenetetrahydrofolate + NADH → 5-Methyltetrahydrofolate + NAD+  (cytosol)
   Genes: NZ_LR793266_1_1072

9. 5,10-methylenetetrahydrofolate reductase (NADH), EC 1.5.1.20
   H+ + 5,10-Methylenetetrahydrofolate + NADH → 5-Methyltetrahydrofolate + NAD+  (cytosol)
   Genes: NZ_LR793266_1_1072

10. 5 10 methylenetetrahydrofolatereductase  NADPH, EC 1.5.1.20
   2 H+ + 5,10-Methylenetetrahydrofolate + NADPH → 5-Methyltetrahydrofolate + NADP+  (cytosol)
   Genes: NZ_LR793266_1_1072

11. 2-amino-4-hydroxy-6-hydroxymethyldihydropteridine diphosphokinase
   ATP + 2 Amino 4 hydroxy 6 hydroxymethyl 7 8 dihydropteridine → AMP + H+ + 2 Amino 4 hydroxy 6 hydroxymethyl 7 8 dihydropteridine diphosphate C7H8N5O8P2  (cytosol)
   Genes: NZ_LR793266_1_1405

12. Dihydropteroate synthase, EC 2.5.1.15
   4-Aminobenzoate + 2 Amino 4 hydroxy 6 hydroxymethyl 7 8 dihydropteridine diphosphate C7H8N5O8P2 → Dihydropteroate + Diphosphate  (cytosol)
   Genes: NZ_LR793266_1_1408

Subsystem: Folate Metabolism